# Monobactam biosynthesis - Mycobacterium canettii CIPT 140060008
KEGG pathway mcq00261
Organism: Mycobacterium canettii CIPT 140060008 (Prokaryotes > Bacteria > Actinomycetota > Mycobacterium)
Derived from the reference map by orthology, which does not show that the pathway is active here.
Class: Metabolism > Biosynthesis of other secondary metabolites

## Reactions
* L-4-Hydroxyphenylglycine + L-Arginine + L-Serine => Nocardicin G. 5 ATP + 3 L-4-Hydroxyphenylglycine + L-Arginine + L-Serine + H2O <=> 5 AMP + 5 Diphosphate + Nocardicin G + L-4-Hydroxyphenylglycyl-L-arginine (R10880). Catalysed by MbtH protein: mbtH (BN44_50344).
* L-Aspartate => 4-Phospho-L-aspartate. ATP + L-Aspartate <=> ADP + 4-Phospho-L-aspartate (R00480, EC 2.7.2.4). Catalysed by aspartate kinase: ask (BN44_120108).
* Sulfate => Adenylyl sulfate. ATP + Sulfate <=> Diphosphate + Adenylyl sulfate (R00529, EC 2.7.7.4). Catalysed by bifunctional enzyme CysN/CysC: BN44_11438; sulfate adenylyltransferase subunit 2: cysD (BN44_11437).
* Pyruvate + L-Aspartate 4-semialdehyde => (2S,4S)-4-Hydroxy-2,3,4,5-tetrahydrodipicolinate. L-Aspartate 4-semialdehyde + Pyruvate <=> (2S,4S)-4-Hydroxy-2,3,4,5-tetrahydrodipicolinate + H2O (R10147, EC 4.3.3.7). Catalysed by 4-hydroxy-tetrahydrodipicolinate synthase: dapA (BN44_60213).
* (2S,4S)-4-Hydroxy-2,3,4,5-tetrahydrodipicolinate => 2,3,4,5-Tetrahydrodipicolinate. 2,3,4,5-Tetrahydrodipicolinate + NAD+ + H2O <=> (2S,4S)-4-Hydroxy-2,3,4,5-tetrahydrodipicolinate + NADH + H+ (R04198, EC 1.17.1.8). Catalysed by 4-hydroxy-tetrahydrodipicolinate reductase: dapB (BN44_60235).
* (2S,4S)-4-Hydroxy-2,3,4,5-tetrahydrodipicolinate => 2,3,4,5-Tetrahydrodipicolinate. 2,3,4,5-Tetrahydrodipicolinate + NADP+ + H2O <=> (2S,4S)-4-Hydroxy-2,3,4,5-tetrahydrodipicolinate + NADPH + H+ (R04199, EC 1.17.1.8). Catalysed by 4-hydroxy-tetrahydrodipicolinate reductase: dapB.

## Other genes on the map
* asd (BN44_120107): Aspartate-semialdehyde dehydrogenase Asd (ASA dehydrogenase) (ASADH) (Aspartic Semialdehyde Dehydrogenase) (l-Aspartate-beta-Semialdehyde Dehydrogenase) [K00133; EC 1.2.1.11]
